Lactobacillus plantarum strain SF2A35B (Tjmoutinho/Lactobacillus): Pyrimidine metabolism
Organism: Lactiplantibacillus plantarum
42 reactions and 39 genes.
The model file names no subsystems; reactions are grouped by the subsystem or pathway that their identifiers have in BiGG, VMH, KEGG or MetaCyc, so a group may be only a fragment of its pathway.

reaction | equation | compartment | EC | gene rule | PMID
ATP:CMP phosphotransferase | ATP + CMP + H+ <-> ADP + CDP | cytosol | 2.7.4.14, 2.7.4.25 | 1590_._174_._peg_._3143 | -
2'-Deoxycytidine diphosphate:oxidized-thioredoxin 2'-oxidoreductase | CDP + trdrd -> H2O + dCDP + trdox | cytosol | 1.17.4.1 | 1590_._174_._peg_._1441 and 1590_._174_._peg_._1442 and 1590_._174_._peg_._1601 | -
ATP:dCDP phosphotransferase | ATP + dCDP <-> ADP + dCTP | cytosol | 2.7.4.6 | 1590_._174_._peg_._1210 | -
ATP:dCMP phosphotransferase | ATP + H+ + dCMP <-> ADP + dCDP | cytosol | 2.7.4.14, 2.7.4.25 | 1590_._174_._peg_._3143 | -
NADPH:oxidized-thioredoxin oxidoreductase | NADPH + H+ + trdox <-> NADP + trdrd | cytosol | 1.6.4.5, 1.8.1.9 | 1590_._174_._peg_._1381 or 1590_._174_._peg_._2700 | -
2'-Deoxyuridine 5'-triphosphate:oxydized-thioredoxin 2'-oxidoreductase | CTP + trdrd -> H2O + dCTP + trdox | cytosol | 1.17.4.2 | 1590_._174_._peg_._1008 | -
2'-Deoxyuridine 5'-triphosphate:oxydized-thioredoxin 2'-oxidoreductase | UTP + trdrd -> H2O + dUTP + trdox | cytosol | 1.17.4.2 | 1590_._174_._peg_._1008 | -
ATP:dUDP phosphotransferase | ATP + dUDP <-> ADP + dUTP | cytosol | 2.7.4.6 | 1590_._174_._peg_._1210 | -
dUTP nucleotidohydrolase | H2O + dUTP -> PPi + 2 H+ + dUMP | cytosol | 3.6.1.19, 3.6.1.23 | 1590_._174_._peg_._1466 or 1590_._174_._peg_._351 | -
ATP:deoxyuridine 5'-phosphotransferase | ATP + Deoxyuridine <-> ADP + H+ + dUMP | cytosol | 2.7.1.21 | 1590_._174_._peg_._1052 | -
ATP:dUMP phosphotransferase | ATP + H+ + dUMP <-> ADP + dUDP | cytosol | 2.7.4.4, 2.7.4.9 | 1590_._174_._peg_._2264 | -
5,10-Methylenetetrahydrofolate:dUMP C-methyltransferase | 5-10-Methylenetetrahydrofolate + dUMP -> dTMP + Dihydrofolate | cytosol | 2.1.1.45 | 1590_._174_._peg_._3153 | -
ATP:thymidine 5'-phosphotransferase | ATP + Thymidine <-> ADP + H+ + dTMP | cytosol | 2.7.1.21 | 1590_._174_._peg_._1052 | -
ATP:dTMP phosphotransferase | ATP + H+ + dTMP <-> ADP + dTDP | cytosol | 2.7.4.12, 2.7.4.13, 2.7.4.9 | 1590_._174_._peg_._1432 | -
ATP:dTDP phosphotransferase | ATP + dTDP <-> ADP + TTP | cytosol | 2.7.4.6 | 1590_._174_._peg_._1210 | -
2'-Deoxyuridine 5'-diphosphate:oxidized-thioredoxin 2'-oxidoreductase | UDP + trdrd -> H2O + dUDP + trdox | cytosol | 1.17.4.1 | 1590_._174_._peg_._1441 and 1590_._174_._peg_._1442 and 1590_._174_._peg_._1601 | -
ATP:CDP phosphotransferase | ATP + CDP <-> ADP + CTP | cytosol | 2.7.4.6 | 1590_._174_._peg_._1210 | -
UTP:ammonia ligase(ADP-forming) | ATP + NH3 + UTP <-> ADP + Phosphate + CTP + 2 H+ | cytosol | 6.3.4.2 | 1590_._174_._peg_._3172 or 1590_._174_._peg_._1368 | -
dCMP aminohydrolase | H2O + H+ + dCMP -> NH3 + dUMP | cytosol | 3.5.4.12 | 1590_._174_._peg_._2320 | -
Orotidine-5'-phosphate:diphosphate phospho-alpha-D-ribosyl-transferase | PRPP + Orotate -> PPi + H+ + Orotidylic acid | cytosol | 2.4.2.10 | 1590_._174_._peg_._1581 or 1590_._174_._peg_._1560 | -
orotidine-5'-phosphate carboxy-lyase (UMP-forming) | H+ + Orotidylic acid -> CO2 + UMP | cytosol | 4.1.1.23 | 1590_._174_._peg_._1580 | -
GTP:uridine 5'-phosphotransferase | GTP + Uridine <-> GDP + H+ + UMP | cytosol | 2.7.1.48 | 1590_._174_._peg_._2214 | -
ATP:UMP phosphotransferase | ATP + H+ + UMP <-> ADP + UDP | cytosol | 2.7.4.14, 2.7.4.22, 2.7.4.4 | 1590_._174_._peg_._20 or 1590_._174_._peg_._2264 | -
ATP:uridine 5'-phosphotransferase | ATP + Uridine <-> ADP + H+ + UMP | cytosol | 2.7.1.48 | 1590_._174_._peg_._2214 | -
ITP:uridine 5'-phosphotransferase | ITP + Uridine <-> H+ + IDP + UMP | cytosol | 2.7.1.48 | 1590_._174_._peg_._2214 | -
ITP:cytidine 5'-phosphotransferase | ITP + Cytidine <-> CMP + H+ + IDP | cytosol | 2.7.1.48 | 1590_._174_._peg_._3143 | -
(S)-Dihydroorotate amidohydrolase | H2O + S-Dihydroorotate <-> H+ + N-Carbamoyl-L-aspartate | cytosol | 3.5.2.3 | 1590_._174_._peg_._1576 | -
GTP:cytidine 5'-phosphotransferase | GTP + Cytidine <-> GDP + CMP + H+ | cytosol | 2.7.1.-, 2.7.1.48 | 1590_._174_._peg_._2214 | -
2',3'-Cyclic CMP 3'-nucleotidohydrolase | H2O + 2',3'-Cyclic CMP -> H+ + 3'-CMP | cytosol | 3.1.4.16 | 1590_._174_._peg_._169 | -
5,6-Dihydrouracil:NAD+ oxidoreductase | NAD + Hydrouracil <-> NADH + H+ + Uracil | cytosol | 1.3.1.1 | 1590_._174_._peg_._3033 | -
uracil hydro-lyase (adding D-ribose 5-phosphate;pseudouridine-5'-phosphate-forming) | Uracil + ribose-5-phosphate -> H2O + Pseudouridine 5'-phosphate | cytosol | 3.2.-.-, 4.2.1.70 | 1590_._174_._peg_._2041 and 1590_._174_._peg_._3138 and 1590_._174_._peg_._582 | -
UMP:diphosphate phospho-alpha-D-ribosyltransferase | Uracil + PRPP -> PPi + H+ + UMP | cytosol | 2.4.2.9 | (1590_._174_._peg_._1574 or 1590_._174_._peg_._583) and 1590_._174_._peg_._1047 | -
2',3'-Cyclic UMP 3'-nucleotidohydrolase | H2O + 2',3'-Cyclic UMP -> H+ + 3'-UMP | cytosol | 3.1.4.16 | 1590_._174_._peg_._169 | -
hydrogen-carbonate:L-glutamine amido-ligase (ADP-forming, carbamate-phosphorylating) | H2O + 2 ATP + L-Glutamine + H2CO3 -> 2 ADP + Phosphate + L-Glutamate + 2 H+ + Carbamoylphosphate | cytosol | 6.3.5.5 | (1590_._174_._peg_._1577 or 1590_._174_._peg_._584 or 1590_._174_._peg_._753) and (1590_._174_._peg_._1578 or 1590_._174_._peg_._585 or 1590_._174_._peg_._752) | -
Carbamoyl-phosphate:L-aspartate carbamoyltransferase | L-Aspartate + Carbamoylphosphate -> Phosphate + H+ + N-Carbamoyl-L-aspartate | cytosol | 2.1.3.2 | 1590_._174_._peg_._1575 | -
ATP:cytidine 5'-phosphotransferase | ATP + Cytidine <-> ADP + CMP + H+ | cytosol | 2.7.1.-, 2.7.1.213, 2.7.1.48 | 1590_._174_._peg_._2214 | -
Deoxycytidine aminohydrolase | H2O + H+ + Deoxycytidine -> NH3 + Deoxyuridine | cytosol | 3.5.4.14, 3.5.4.5 | 1590_._174_._peg_._2252 | -
Cytidine aminohydrolase | H2O + H+ + Cytidine -> NH3 + Uridine | cytosol | 3.5.4.5 | 1590_._174_._peg_._2252 | -
5,6-Dihydrothymine:NAD+ oxidoreductase | NAD + Dihydrothymine <-> NADH + H+ + Thymine | cytosol | 1.3.1.1 | 1590_._174_._peg_._3033 | -
ATP:UDP phosphotransferase | ATP + UDP <-> ADP + UTP | cytosol | 2.7.4.6 | 1590_._174_._peg_._1210 | -
UTP:L-glutamine amido-ligase (ADP-forming) | H2O + ATP + L-Glutamine + UTP -> ADP + Phosphate + L-Glutamate + CTP + 2 H+ | cytosol | 6.3.4.2 | 1590_._174_._peg_._3172 or 1590_._174_._peg_._1368 | -
UTP:cytidine 5'-phosphotransferase | UTP + Cytidine <-> UDP + CMP + H+ | cytosol | 2.7.1.48 | 1590_._174_._peg_._2214 | -